AGORA2 Escherichia coli P0298942 1: Glycerophospholipid metabolism (part 2 of 2)
Organism: Escherichia coli P0298942 1
190 reactions and 28 genes.

99. anteisoheptadecanoyl-Phosphatidylglycerophosphate phosphohydrolase, EC 3.1.3.27
   Water + Phosphatidylglycerophosphate (14-methyl-hexadecanoyl, anteiso-C17) => Phosphatidylglycerol (14-methyl-hexadecanoyl, anteiso-C17) + hydrogenphosphate  (cytosol)
   Genes: ECP02989421_RS03070 or ECP02989421_RS10360

100. anteisoheptadecanoyl-CDPdiacylglycerol-serine O-phosphatidyltransferase, EC 2.7.8.8
   CDP-1,2-dianteisoheptadecanoylglycerol (14-methyl-hexadecanoyl, anteiso-C17) + L-serine => CMP + proton + Phosphatidylserine (14-methyl-hexadecanoyl, anteiso-C17)  (cytosol)
   Genes: ECP02989421_RS15300

101. anteisoheptadecanoyl-phosphatidylserine decarboxylase, EC 4.1.1.65
   proton + Phosphatidylserine (14-methyl-hexadecanoyl, anteiso-C17) => Carbon dioxide + Phosphatidylethanolamine (14-methyl-hexadecanoyl, anteiso-C17)  (cytosol)
   Genes: ECP02989421_RS24265

102. isotetradecanoyl-glycerol-3-phosphate O-acyltransferase, EC 2.3.1.15
   Glycerol 3-phosphate + proton + fa1coa,Iso-C14:0 CoA Isotetradecanoyl-CoA => 1-isotetradecanoyl-sn-glycerol 3-phosphate (12-methyl-tridecanoyl, iso-C14) + Coenzyme A  (cytosol)
   Genes: ECP02989421_RS23490 or (ECP02989421_RS18650 and ECP02989421_RS08765)

103. isotetradecanoyl-1-acylglycerol-3-phosphate O-acyltransferase, EC 2.3.1.51
   1-isotetradecanoyl-sn-glycerol 3-phosphate (12-methyl-tridecanoyl, iso-C14) + fa1coa,Iso-C14:0 CoA Isotetradecanoyl-CoA => Coenzyme A + proton + 1,2-diisotetradecanoyl-sn-glycerol 3-phosphate (12-methyl-tridecanoyl, iso-C14)  (cytosol)
   Genes: ECP02989421_RS18440

104. isotetradecanoyl-phosphatidate cytidylyltransferase, EC 2.7.7.41
   CTP + proton + 1,2-diisotetradecanoyl-sn-glycerol 3-phosphate (12-methyl-tridecanoyl, iso-C14) => CDP-1,2-diisotetradecanoylglycerol (12-methyl-tridecanoyl, iso-C14) + Diphosphate  (cytosol)
   Genes: ECP02989421_RS11140 or ECP02989421_RS01670

105. isotetradecanoyl-CDPdiacylglycerolsn-glycerol-3-phosphate 3-phosphatidyltransferase, EC 2.7.8.5
   CDP-1,2-diisotetradecanoylglycerol (12-methyl-tridecanoyl, iso-C14) + Glycerol 3-phosphate => CMP + proton + Phosphatidylglycerophosphate (12-methyltridecanoyl, iso-C14)  (cytosol)
   Genes: ECP02989421_RS05765 or ECP02989421_RS11135

106. isotetradecanoyl-Phosphatidylglycerophosphate phosphohydrolase, EC 3.1.3.27
   Water + Phosphatidylglycerophosphate (12-methyltridecanoyl, iso-C14) => Phosphatidylglycerol (12-methyltridecanoyl, iso-C14) + hydrogenphosphate  (cytosol)
   Genes: ECP02989421_RS03070 or ECP02989421_RS10360

107. isotetradecanoyl-CDPdiacylglycerol-serine O-phosphatidyltransferase, EC 2.7.8.8
   CDP-1,2-diisotetradecanoylglycerol (12-methyl-tridecanoyl, iso-C14) + L-serine => CMP + proton + Phosphatidylserine (12-methyl-tridecanoyl, iso-C14)  (cytosol)
   Genes: ECP02989421_RS15300

108. isotetradecanoyl-phosphatidylserine decarboxylase, EC 4.1.1.65
   proton + Phosphatidylserine (12-methyl-tridecanoyl, iso-C14) => Carbon dioxide + Phosphatidylethanolamine (12-methyl-tridecanoyl, iso-C14)  (cytosol)
   Genes: ECP02989421_RS24265

109. isopentadecanoyl-glycerol-3-phosphate O-acyltransferase, EC 2.3.1.15
   Glycerol 3-phosphate + proton + fa3coa,Iso-C15:0 CoA Isopentadecanoyl-CoA => 1-isopentadecanoyl-sn-glycerol 3-phosphate (13-methyl-tetradecanoyl, iso-C15) + Coenzyme A  (cytosol)
   Genes: ECP02989421_RS23490 or (ECP02989421_RS08765 and ECP02989421_RS18650)

110. isopentadecanoyl-1-acylglycerol-3-phosphate O-acyltransferase, EC 2.3.1.51
   1-isopentadecanoyl-sn-glycerol 3-phosphate (13-methyl-tetradecanoyl, iso-C15) + fa3coa,Iso-C15:0 CoA Isopentadecanoyl-CoA => Coenzyme A + proton + 1,2-diisopentadecanoyl-sn-glycerol 3-phosphate (13-methyl-tetradecanoyl, iso-C15)  (cytosol)
   Genes: ECP02989421_RS18440

111. isopentadecanoyl-phosphatidate cytidylyltransferase, EC 2.7.7.41
   CTP + proton + 1,2-diisopentadecanoyl-sn-glycerol 3-phosphate (13-methyl-tetradecanoyl, iso-C15) => CDP-1,2-diisopentadecanoylglycerol (13-methyl-tetradecanoyl, iso-C15) + Diphosphate  (cytosol)
   Genes: ECP02989421_RS01670 or ECP02989421_RS11140

112. isopentadecanoyl-CDPdiacylglycerolsn-glycerol-3-phosphate 3-phosphatidyltransferase, EC 2.7.8.5
   CDP-1,2-diisopentadecanoylglycerol (13-methyl-tetradecanoyl, iso-C15) + Glycerol 3-phosphate => CMP + proton + Phosphatidylglycerophosphate (13-methyltetradecanoyl, iso-C15)  (cytosol)
   Genes: ECP02989421_RS11135 or ECP02989421_RS05765

113. isopentadecanoyl-Phosphatidylglycerophosphate phosphohydrolase, EC 3.1.3.27
   Water + Phosphatidylglycerophosphate (13-methyltetradecanoyl, iso-C15) => Phosphatidylglycerol (13-methyltetradecanoyl, iso-C15) + hydrogenphosphate  (cytosol)
   Genes: ECP02989421_RS03070 or ECP02989421_RS10360

114. isopentadecanoyl-CDPdiacylglycerol-serine O-phosphatidyltransferase, EC 2.7.8.8
   CDP-1,2-diisopentadecanoylglycerol (13-methyl-tetradecanoyl, iso-C15) + L-serine => CMP + proton + Phosphatidylserine (13-methyl-tetradecanoyl, iso-C15)  (cytosol)
   Genes: ECP02989421_RS15300

115. isopentadecanoyl-phosphatidylserine decarboxylase, EC 4.1.1.65
   proton + Phosphatidylserine (13-methyl-tetradecanoyl, iso-C15) => Carbon dioxide + Phosphatidylethanolamine (13-methyl-tetradecanoyl, iso-C15)  (cytosol)
   Genes: ECP02989421_RS24265

116. isohexadecanoyl-glycerol-3-phosphate O-acyltransferase, EC 2.3.1.15
   Glycerol 3-phosphate + proton + fa6coa,Iso-C16:0 CoA Isohexadecanoyl-CoA => 1-isohexadecanoyl-sn-glycerol 3-phosphate (14-methyl-pentadecanoyl, iso-C16) + Coenzyme A  (cytosol)
   Genes: ECP02989421_RS23490 or (ECP02989421_RS08765 and ECP02989421_RS18650)

117. isohexadecanoyl-1-acylglycerol-3-phosphate O-acyltransferase, EC 2.3.1.51
   1-isohexadecanoyl-sn-glycerol 3-phosphate (14-methyl-pentadecanoyl, iso-C16) + fa6coa,Iso-C16:0 CoA Isohexadecanoyl-CoA => Coenzyme A + proton + 1,2-diisohexadecanoyl-sn-glycerol 3-phosphate (14-methyl-pentadecanoyl, iso-C16)  (cytosol)
   Genes: ECP02989421_RS18440

118. isohexadecanoyl-phosphatidate cytidylyltransferase, EC 2.7.7.41
   CTP + proton + 1,2-diisohexadecanoyl-sn-glycerol 3-phosphate (14-methyl-pentadecanoyl, iso-C16) => CDP-1,2-diisohexadecanoylglycerol (14-methyl-pentadecanoyl, iso-C16) + Diphosphate  (cytosol)
   Genes: ECP02989421_RS11140 or ECP02989421_RS01670

119. isohexadecanoyl-CDPdiacylglycerolsn-glycerol-3-phosphate 3-phosphatidyltransferase, EC 2.7.8.5
   CDP-1,2-diisohexadecanoylglycerol (14-methyl-pentadecanoyl, iso-C16) + Glycerol 3-phosphate => CMP + proton + Phosphatidylglycerophosphate (14-methylpentadecanoyl, iso-C16)  (cytosol)
   Genes: ECP02989421_RS05765 or ECP02989421_RS11135

120. isohexadecanoyl-Phosphatidylglycerophosphate phosphohydrolase, EC 3.1.3.27
   Water + Phosphatidylglycerophosphate (14-methylpentadecanoyl, iso-C16) => Phosphatidylglycerol (14-methylpentadecanoyl, iso-C16) + hydrogenphosphate  (cytosol)
   Genes: ECP02989421_RS03070 or ECP02989421_RS10360

121. isohexadecanoyl-CDPdiacylglycerol-serine O-phosphatidyltransferase, EC 2.7.8.8
   CDP-1,2-diisohexadecanoylglycerol (14-methyl-pentadecanoyl, iso-C16) + L-serine => CMP + proton + Phosphatidylserine (14-methyl-pentadecanoyl, iso-C16)  (cytosol)
   Genes: ECP02989421_RS15300

122. isohexadecanoyl-phosphatidylserine decarboxylase, EC 4.1.1.65
   proton + Phosphatidylserine (14-methyl-pentadecanoyl, iso-C16) => Carbon dioxide + Phosphatidylethanolamine (14-methyl-pentadecanoyl, iso-C16)  (cytosol)
   Genes: ECP02989421_RS24265

123. isoheptadecanoyl-glycerol-3-phosphate O-acyltransferase, EC 2.3.1.15
   Glycerol 3-phosphate + fa11coa, Iso-C17:0 CoA Isoheptadecanoyl-CoA => 1-isoheptadecanoyl-sn-glycerol 3-phosphate (15-methyl-hexadecanoyl, iso-C17) + Coenzyme A  (cytosol)
   Genes: ECP02989421_RS23490 or (ECP02989421_RS08765 and ECP02989421_RS18650)

124. isoheptadecanoyl-1-acylglycerol-3-phosphate O-acyltransferase, EC 2.3.1.51
   1-isoheptadecanoyl-sn-glycerol 3-phosphate (15-methyl-hexadecanoyl, iso-C17) + fa11coa, Iso-C17:0 CoA Isoheptadecanoyl-CoA => Coenzyme A + 1,2-diisoheptadecanoyl-sn-glycerol 3-phosphate (15-methyl-hexadecanoyl, iso-C17)  (cytosol)
   Genes: ECP02989421_RS18440

125. isoheptadecanoyl-phosphatidate cytidylyltransferase, EC 2.7.7.41
   CTP + proton + 1,2-diisoheptadecanoyl-sn-glycerol 3-phosphate (15-methyl-hexadecanoyl, iso-C17) => CDP-1,2-diisoheptadecanoylglycerol (15-methyl-hexadecanoyl, iso-C17) + Diphosphate  (cytosol)
   Genes: ECP02989421_RS11140 or ECP02989421_RS01670

126. isoheptadecanoyl-CDPdiacylglycerolsn-glycerol-3-phosphate 3-phosphatidyltransferase, EC 2.7.8.5
   CDP-1,2-diisoheptadecanoylglycerol (15-methyl-hexadecanoyl, iso-C17) + Glycerol 3-phosphate => CMP + proton + Phosphatidylglycerophosphate (15-methyl-hexadecanoyl, iso-C17)  (cytosol)
   Genes: ECP02989421_RS05765 or ECP02989421_RS11135

127. isoheptadecanoyl-Phosphatidylglycerophosphate phosphohydrolase, EC 3.1.3.27
   Water + Phosphatidylglycerophosphate (15-methyl-hexadecanoyl, iso-C17) => Phosphatidylglycerol (15-methyl-hexadecanoyl, iso-C17) + hydrogenphosphate  (cytosol)
   Genes: ECP02989421_RS03070 or ECP02989421_RS10360

128. isoheptadecanoyl-CDPdiacylglycerol-serine O-phosphatidyltransferase, EC 2.7.8.8
   CDP-1,2-diisoheptadecanoylglycerol (15-methyl-hexadecanoyl, iso-C17) + L-serine => CMP + proton + Phosphatidylserine (15-methyl-hexadecanoyl, iso-C17)  (cytosol)
   Genes: ECP02989421_RS15300

129. isoheptadecanoyl-phosphatidylserine decarboxylase, EC 4.1.1.65
   proton + Phosphatidylserine (15-methyl-hexadecanoyl, iso-C17) => Carbon dioxide + Phosphatidylethanolamine (15-methyl-hexadecanoyl, iso-C17)  (cytosol)
   Genes: ECP02989421_RS24265

130. Glycerol-3-Phosphate Dehydrogenase (NAD), EC 1.1.1.94
   Glycerol 3-phosphate + Nicotinamide adenine dinucleotide <=> Dihydroxyacetone phosphate + proton + Nicotinamide adenine dinucleotide - reduced  (cytosol)
   Genes: ECP02989421_RS21020

131. Alkaline Phosphatase, EC 3.1.3.1
   Dihydroxyacetone phosphate + Water => glycerone + hydrogenphosphate  (cytosol)
   Genes: ECP02989421_RS02890

132. glycerol-3-phosphate dehydrogenase (NADP), EC 1.1.1.94
   Glycerol 3-phosphate + Nicotinamide adenine dinucleotide phosphate => Dihydroxyacetone phosphate + proton + Nicotinamide adenine dinucleotide phosphate - reduced  (cytosol)
   Genes: ECP02989421_RS21020

133. glycerol-3-phosphate dehydrogenase (ubiquinone-8), EC 1.1.99.5
   Glycerol 3-phosphate + Ubiquinone-8 => Dihydroxyacetone phosphate + Ubiquinol-8  (cytosol)
   Genes: ECP02989421_RS20210 or (ECP02989421_RS13605 and ECP02989421_RS13600)

134. glycerol-3-phosphate dehydrogenase (menaquinone-8), EC 1.1.99.5
   Glycerol 3-phosphate + Menaquinone 8 => Dihydroxyacetone phosphate + Menaquinol 8  (cytosol)
   Genes: ECP02989421_RS20210 or (ECP02989421_RS13605 and ECP02989421_RS13600)

135. glycerol-3-phosphate dehydrogenase (demethylmenaquinone-8), EC 1.1.99.5
   2-Demethylmenaquinone 8 + Glycerol 3-phosphate => 2-Demethylmenaquinol 8 + Dihydroxyacetone phosphate  (cytosol)
   Genes: ECP02989421_RS20210 or (ECP02989421_RS13605 and ECP02989421_RS13600)

136. glycerol 3 phosphate dehydrogenase FAD irreversible
   Flavin adenine dinucleotide oxidized + Glycerol 3-phosphate => Dihydroxyacetone phosphate + Flavin adenine dinucleotide reduced  (cytosol)
   Genes: ECP02989421_RS13605 or ECP02989421_RS20210 or ECP02989421_RS13600

137. Phosphatidylserine syntase (n-C14:0), EC 2.7.8.8
   CDP-1,2-ditetradecanoylglycerol + L-serine => CMP + proton + phosphatidylserine (ditetradecanoyl, n-C14:0)  (cytosol)
   Genes: ECP02989421_RS15300

138. Phosphatidylserine decarboxylase (n-C14:0), EC 4.1.1.65
   proton + phosphatidylserine (ditetradecanoyl, n-C14:0) => Carbon dioxide + phosphatidylethanolamine (ditetradecanoyl, n-C14:0)  (cytosol)
   Genes: ECP02989421_RS24265

139. 6-carboxyhexanoate-CoA ligase, EC 6.2.1.14
   ATP + Coenzyme A + Pimelate => AMP + Pimeloyl-CoA + Diphosphate  (cytosol)

140. diacylglycerol kinase (n-C12:0), EC 2.7.1.107
   1,2-Diacyl-sn-glycerol (didodecanoyl, n-C12:0) + ATP => ADP + proton + 1,2-didodecanoyl-sn-glycerol 3-phosphate  (cytosol)
   Genes: ECP02989421_RS23495

141. diacylglycerol kinase (n-C14:0), EC 2.7.1.107
   1,2-Diacyl-sn-glycerol (ditetradecanoyl, n-C14:0) + ATP => ADP + proton + 1,2-ditetradecanoyl-sn-glycerol 3-phosphate  (cytosol)
   Genes: ECP02989421_RS23495

142. diacylglycerol kinase (n-C14:1), EC 2.7.1.107
   1,2-Diacyl-sn-glycerol (ditetradec-7-enoyl, n-C14:1) + ATP => ADP + proton + 1,2-ditetradec-7-enoyl-sn-glycerol 3-phosphate  (cytosol)
   Genes: ECP02989421_RS23495

143. diacylglycerol kinase (n-C16:0), EC 2.7.1.107
   1,2-Diacyl-sn-glycerol (dihexadecanoyl, n-C16:0) + ATP => ADP + proton + 1,2-dihexadecanoyl-sn-glycerol 3-phosphate  (cytosol)
   Genes: ECP02989421_RS23495

144. diacylglycerol kinase (n-C16:1), EC 2.7.1.107
   1,2-Diacyl-sn-glycerol (dihexadec-9-enoyl, n-C16:1) + ATP => ADP + proton + 1,2-dihexadec-9-enoyl-sn-glycerol 3-phosphate  (cytosol)
   Genes: ECP02989421_RS23495

145. diacylglycerol kinase (n-C18:0), EC 2.7.1.107
   1,2-Diacyl-sn-glycerol (dioctadecanoyl, n-C18:0) + ATP => ADP + proton + 1,2-dioctadecanoyl-sn-glycerol 3-phosphate  (cytosol)
   Genes: ECP02989421_RS23495

146. diacylglycerol kinase (n-C18:1), EC 2.7.1.107
   1,2-Diacyl-sn-glycerol (dioctadec-11-enoyl, n-C18:1) + ATP => ADP + proton + 1,2-dioctadec-11-enoyl-sn-glycerol 3-phosphate  (cytosol)
   Genes: ECP02989421_RS23495

147. Glycerophosphodiester Phosphodiesterase (Glycerophosphocholine), EC 3.1.4.2, 3.1.4.46
   sn-Glycero-3-phosphocholine + Water => Choline + Glycerol 3-phosphate + proton  (cytosol)
   Genes: ECP02989421_RS20325 or ECP02989421_RS13590

148. anteisoheptadecanoyl-Diacylglycerol kinase, EC 2.7.1.107
   1,2-Dianteisoheptadecanoyl-sn-glycerol + ATP => ADP + proton + 1,2-dianteisoheptadecanoyl-sn-glycerol 3-phosphate (14-methyl-hexadecanoyl, anteiso-C17)  (cytosol)
   Genes: ECP02989421_RS23495

149. anteisopentadecanoyl-Diacylglycerol kinase, EC 2.7.1.107
   1,2-Dianteisopentadecanoyl-sn-glycerol + ATP => ADP + proton + 1,2-dianteisopentadecanoyl-sn-glycerol 3-phosphate (12-methyl-tetradecanoyl, anteiso-C15)  (cytosol)
   Genes: ECP02989421_RS23495

150. isoheptadecanoyl-Diacylglycerol kinase, EC 2.7.1.107
   1,2-Diisoheptadecanoyl-sn-glycerol + ATP => ADP + proton + 1,2-diisoheptadecanoyl-sn-glycerol 3-phosphate (15-methyl-hexadecanoyl, iso-C17)  (cytosol)
   Genes: ECP02989421_RS23495

151. isohexadecanoyl-Diacylglycerol kinase, EC 2.7.1.107
   1,2-Diisohexadecanoyl-sn-glycerol + ATP => ADP + proton + 1,2-diisohexadecanoyl-sn-glycerol 3-phosphate (14-methyl-pentadecanoyl, iso-C16)  (cytosol)
   Genes: ECP02989421_RS23495

152. isopentadecanoyl-Diacylglycerol kinase, EC 2.7.1.107
   1,2-Diisopentadecanoyl-sn-glycerol + ATP => ADP + proton + 1,2-diisopentadecanoyl-sn-glycerol 3-phosphate (13-methyl-tetradecanoyl, iso-C15)  (cytosol)
   Genes: ECP02989421_RS23495

153. isotetradecanoyl-Diacylglycerol kinase, EC 2.7.1.107
   1,2-Diisotetradecanoyl-sn-glycerol + ATP => ADP + proton + 1,2-diisotetradecanoyl-sn-glycerol 3-phosphate (12-methyl-tridecanoyl, iso-C14)  (cytosol)
   Genes: ECP02989421_RS23495

154. Lysophospholipase L1 (2-acylglycerophosphoethanolamine, n-C12:0), EC 3.1.1.5
   1-Acyl-sn-glycero-3-phosphoethanolamine (n-C12:0) + Water => laurate + sn-Glycero-3-phosphoethanolamine + proton  (cytosol)
   Genes: ECP02989421_RS22100

155. Glycerophosphodiester phosphodiesterase (Glycerophosphoethanolamine), EC 3.1.4.46
   sn-Glycero-3-phosphoethanolamine + Water => Ethanolamine + Glycerol 3-phosphate + proton  (cytosol)
   Genes: ECP02989421_RS20325 or ECP02989421_RS13590

156. Lysophospholipase L1 (2-acylglycerophosphoethanolamine, n-C14:0), EC 3.1.1.5
   1-Acyl-sn-glycero-3-phosphoethanolamine (n-C14:0) + Water => sn-Glycero-3-phosphoethanolamine + proton + tetradecanoate (n-C14:0)  (cytosol)
   Genes: ECP02989421_RS22100

157. Lysophospholipase L1 (2-acylglycerophosphoethanolamine, n-C14:1), EC 3.1.1.5
   1-Acyl-sn-glycero-3-phosphoethanolamine (n-C14:1) + Water => sn-Glycero-3-phosphoethanolamine + proton + tetradecenoate (n-C14:1)  (cytosol)
   Genes: ECP02989421_RS22100

158. Lysophospholipase L1 (2-acylglycerophosphoethanolamine, n-C16:0), EC 3.1.1.5
   1-Acyl-sn-glycero-3-phosphoethanolamine (n-C16:0) + Water => sn-Glycero-3-phosphoethanolamine + proton + Hexadecanoate (n-C16:0)  (cytosol)
   Genes: ECP02989421_RS22100

159. Lysophospholipase L1 (2-acylglycerophosphoethanolamine, n-C16:1), EC 3.1.1.5
   1-Acyl-sn-glycero-3-phosphoethanolamine (n-C16:1) + Water => sn-Glycero-3-phosphoethanolamine + proton + Hexadecenoate (n-C16:1)  (cytosol)
   Genes: ECP02989421_RS22100

160. Lysophospholipase L1 (2-acylglycerophosphoethanolamine, n-C18:0), EC 3.1.1.5
   1-Acyl-sn-glycero-3-phosphoethanolamine (n-C18:0) + Water => sn-Glycero-3-phosphoethanolamine + proton + octadecanoate (n-C18:0)  (cytosol)
   Genes: ECP02989421_RS22100

161. Lysophospholipase L1 (2-acylglycerophosphoethanolamine, n-C18:1), EC 3.1.1.5
   1-Acyl-sn-glycero-3-phosphoethanolamine (n-C18:1) + Water => sn-Glycero-3-phosphoethanolamine + proton + octadecenoate (n-C18:1)  (cytosol)
   Genes: ECP02989421_RS22100

162. Lysophospholipase L1 (2-acylglycerophosphoglycerol, n-C12:0), EC 3.1.1.5
   1-Acyl-sn-glycero-3-phosphoglycerol (n-C12:0) + Water => laurate + Glycerophosphoglycerol + proton  (cytosol)
   Genes: ECP02989421_RS22100

163. Glycerophosphodiester phosphodiesterase (Glycerophosphoglycerol), EC 3.1.4.46
   Glycerophosphoglycerol + Water => Glycerol 3-phosphate + Glycerol + proton  (cytosol)
   Genes: ECP02989421_RS20325 or ECP02989421_RS13590

164. Lysophospholipase L1 (2-acylglycerophosphoglycerol, n-C14:0), EC 3.1.1.5
   1-Acyl-sn-glycero-3-phosphoglycerol (n-C14:0) + Water => Glycerophosphoglycerol + proton + tetradecanoate (n-C14:0)  (cytosol)
   Genes: ECP02989421_RS22100

165. Lysophospholipase L1 (2-acylglycerophosphoglycerol, n-C14:1), EC 3.1.1.5
   1-Acyl-sn-glycero-3-phosphoglycerol (n-C14:1) + Water => Glycerophosphoglycerol + proton + tetradecenoate (n-C14:1)  (cytosol)
   Genes: ECP02989421_RS22100

166. Lysophospholipase L1 (2-acylglycerophosphoglycerol, n-C16:0), EC 3.1.1.5
   1-Acyl-sn-glycero-3-phosphoglycerol (n-C16:0) + Water => Glycerophosphoglycerol + proton + Hexadecanoate (n-C16:0)  (cytosol)
   Genes: ECP02989421_RS22100

167. Lysophospholipase L1 (2-acylglycerophosphoglycerol, n-C16:1), EC 3.1.1.5
   1-Acyl-sn-glycero-3-phosphoglycerol (n-C16:1) + Water => Glycerophosphoglycerol + proton + Hexadecenoate (n-C16:1)  (cytosol)
   Genes: ECP02989421_RS22100

168. Lysophospholipase L1 (2-acylglycerophosphoglycerol, n-C18:0), EC 3.1.1.5
   1-Acyl-sn-glycero-3-phosphoglycerol (n-C18:0) + Water => Glycerophosphoglycerol + proton + octadecanoate (n-C18:0)  (cytosol)
   Genes: ECP02989421_RS22100

169. Lysophospholipase L1 (2-acylglycerophosphoglycerol, n-C18:1), EC 3.1.1.5
   1-Acyl-sn-glycero-3-phosphoglycerol (n-C18:1) + Water => Glycerophosphoglycerol + proton + octadecenoate (n-C18:1)  (cytosol)
   Genes: ECP02989421_RS22100

170. Lysophospholipase L2 (2-acylglycerophosphotidate, n-C12:0), EC 3.1.1.5
   2-dodecanoyl-sn-glycerol 3-phosphate + Water => laurate + Glycerol 3-phosphate + 2 proton  (cytosol)
   Genes: ECP02989421_RS22100

171. Lysophospholipase L2 (2-acylglycerophosphotidate, n-C14:0), EC 3.1.1.5
   2-tetradecanoyl-sn-glycerol 3-phosphate + Water => Glycerol 3-phosphate + 2 proton + tetradecanoate (n-C14:0)  (cytosol)
   Genes: ECP02989421_RS22100

172. Lysophospholipase L2 (2-acylglycerophosphotidate, n-C14:1), EC 3.1.1.5
   2-tetradec-7-enoyl-sn-glycerol 3-phosphate + Water => Glycerol 3-phosphate + 2 proton + tetradecenoate (n-C14:1)  (cytosol)
   Genes: ECP02989421_RS22100

173. Lysophospholipase L2 (2-acylglycerophosphotidate, n-C16:0), EC 3.1.1.5
   2-hexadecanoyl-sn-glycerol 3-phosphate + Water => Glycerol 3-phosphate + 2 proton + Hexadecanoate (n-C16:0)  (cytosol)
   Genes: ECP02989421_RS22100

174. Lysophospholipase L2 (2-acylglycerophosphotidate, n-C16:1), EC 3.1.1.5
   2-hexadec-9-enoyl-sn-glycerol 3-phosphate + Water => Glycerol 3-phosphate + 2 proton + Hexadecenoate (n-C16:1)  (cytosol)
   Genes: ECP02989421_RS22100

175. Lysophospholipase L2 (2-acylglycerophosphotidate, n-C18:0), EC 3.1.1.5
   2-octadecanoyl-sn-glycerol 3-phosphate + Water => Glycerol 3-phosphate + 2 proton + octadecanoate (n-C18:0)  (cytosol)
   Genes: ECP02989421_RS22100

176. Lysophospholipase L2 (2-acylglycerophosphotidate, n-C18:1), EC 3.1.1.5
   2-octadec-11-enoyl-sn-glycerol 3-phosphate + Water => Glycerol 3-phosphate + 2 proton + octadecenoate (n-C18:1)  (cytosol)
   Genes: ECP02989421_RS22100

177. Lysophospholipase L2 (2-acylglycerophosphoethanolamine, n-C12:0), EC 3.1.1.5
   2-Acyl-sn-glycero-3-phosphoethanolamine (n-C12:0) + Water => laurate + sn-Glycero-3-phosphoethanolamine + proton  (cytosol)
   Genes: ECP02989421_RS22100

178. Lysophospholipase L2 (2-acylglycerophosphoethanolamine, n-C14:0), EC 3.1.1.5
   2-Acyl-sn-glycero-3-phosphoethanolamine (n-C14:0) + Water => sn-Glycero-3-phosphoethanolamine + proton + tetradecanoate (n-C14:0)  (cytosol)
   Genes: ECP02989421_RS22100

179. Lysophospholipase L2 (2-acylglycerophosphoethanolamine, n-C14:1), EC 3.1.1.5
   2-Acyl-sn-glycero-3-phosphoethanolamine (n-C14:1) + Water => sn-Glycero-3-phosphoethanolamine + proton + tetradecenoate (n-C14:1)  (cytosol)
   Genes: ECP02989421_RS22100

180. Lysophospholipase L2 (2-acylglycerophosphoethanolamine, n-C16:0), EC 3.1.1.5
   2-Acyl-sn-glycero-3-phosphoethanolamine (n-C16:0) + Water => sn-Glycero-3-phosphoethanolamine + proton + Hexadecanoate (n-C16:0)  (cytosol)
   Genes: ECP02989421_RS22100

181. Lysophospholipase L2 (2-acylglycerophosphoethanolamine, n-C16:1), EC 3.1.1.5
   2-Acyl-sn-glycero-3-phosphoethanolamine (n-C16:1) + Water => sn-Glycero-3-phosphoethanolamine + proton + Hexadecenoate (n-C16:1)  (cytosol)
   Genes: ECP02989421_RS22100

182. Lysophospholipase L2 (2-acylglycerophosphoethanolamine, n-C18:0), EC 3.1.1.5
   2-Acyl-sn-glycero-3-phosphoethanolamine (n-C18:0) + Water => sn-Glycero-3-phosphoethanolamine + proton + octadecanoate (n-C18:0)  (cytosol)
   Genes: ECP02989421_RS22100

183. Lysophospholipase L2 (2-acylglycerophosphoethanolamine, n-C18:1), EC 3.1.1.5
   2-Acyl-sn-glycero-3-phosphoethanolamine (n-C18:1) + Water => sn-Glycero-3-phosphoethanolamine + proton + octadecenoate (n-C18:1)  (cytosol)
   Genes: ECP02989421_RS22100

184. Lysophospholipase L2 (2-acylglycerophosphoglycerol, n-C12:0), EC 3.1.1.5
   2-Acyl-sn-glycero-3-phosphoglycerol (n-C12:0) + Water => laurate + Glycerophosphoglycerol + proton  (cytosol)
   Genes: ECP02989421_RS22100

185. Lysophospholipase L2 (2-acylglycerophosphoglycerol, n-C14:0), EC 3.1.1.5
   2-Acyl-sn-glycero-3-phosphoglycerol (n-C14:0) + Water => Glycerophosphoglycerol + proton + tetradecanoate (n-C14:0)  (cytosol)
   Genes: ECP02989421_RS22100

186. Lysophospholipase L2 (2-acylglycerophosphoglycerol, n-C14:1), EC 3.1.1.5
   2-Acyl-sn-glycero-3-phosphoglycerol (n-C14:1) + Water => Glycerophosphoglycerol + proton + tetradecenoate (n-C14:1)  (cytosol)
   Genes: ECP02989421_RS22100

187. Lysophospholipase L2 (2-acylglycerophosphoglycerol, n-C16:0), EC 3.1.1.5
   2-Acyl-sn-glycero-3-phosphoglycerol (n-C16:0) + Water => Glycerophosphoglycerol + proton + Hexadecanoate (n-C16:0)  (cytosol)
   Genes: ECP02989421_RS22100

188. Lysophospholipase L2 (2-acylglycerophosphoglycerol, n-C16:1), EC 3.1.1.5
   2-Acyl-sn-glycero-3-phosphoglycerol (n-C16:1) + Water => Glycerophosphoglycerol + proton + Hexadecenoate (n-C16:1)  (cytosol)
   Genes: ECP02989421_RS22100

189. Lysophospholipase L2 (2-acylglycerophosphoglycerol, n-C18:0), EC 3.1.1.5
   2-Acyl-sn-glycero-3-phosphoglycerol (n-C18:0) + Water => Glycerophosphoglycerol + proton + octadecanoate (n-C18:0)  (cytosol)
   Genes: ECP02989421_RS22100

190. Lysophospholipase L2 (2-acylglycerophosphoglycerol, n-C18:1), EC 3.1.1.5
   2-Acyl-sn-glycero-3-phosphoglycerol (n-C18:1) + Water => Glycerophosphoglycerol + proton + octadecenoate (n-C18:1)  (cytosol)
   Genes: ECP02989421_RS22100